Path2Models BMID000000141301: Carbon fixation pathways in prokaryotes
Organism: Deinococcus proteolyticus (strain ATCC 35074 / DSM 20540 / JCM 6276 / NBRC 101906 / NCIMB 13154 / VKM Ac-1939 / CCM 2703)
31 reactions and 70 genes.
The model assigns no subsystems; reactions are grouped by the KEGG pathway of their KEGG reaction, so a group may be only a fragment of its pathway. Arrows are two-way because the pipeline did not curate directions.

1. Succinate:CoA ligase (ADP-forming), EC 6.2.1.4, 6.2.1.5
   ADP + phosphate + succinyl-CoA(5-) <-> CoA + succinate(2-) + ATP  (intracellular)
   Genes: Deipr_0965 or Deipr_0966

2. Succinate:(acceptor) oxidoreductase, EC 1.3.5.1, 1.3.99.1
   H(+) + succinate(2-) + FAD <-> H(+) + FADH2 + fumarate(2-)  (intracellular)
   Genes: Deipr_0994 or Deipr_0995 or Deipr_0996 or Deipr_0997

3. (S)-malate hydro-lyase (fumarate-forming), EC 4.2.1.2
   H2O + fumarate(2-) <-> (S)-malate  (intracellular)
   Genes: Deipr_1747 or MetaCyc_GCFA_1792_MONOMER

4. (S)-malate:NAD+ oxidoreductase, EC 1.1.1.299, 1.1.1.37, 1.1.1.38
   H(+) + NADH(2-) + oxaloacetate <-> NAD(+) + (S)-malate  (intracellular)
   Genes: Deipr_0097 or MetaCyc_GCFA_106_MONOMER

5. succinyl-CoA:malate CoA-transferase, EC 2.8.3.-
   succinyl-CoA(5-) + (S)-malate <-> (S)-malyl-CoA + succinate(2-)  (intracellular)
   Genes: Deipr_0965 or Deipr_0966

6. (3S)-3-carboxy-3-hydroxypropanoyl-CoA glyoxylate-lyase (acetyl-CoA-forming), EC 4.1.3.24
   acetyl-CoA(4-) + glyoxylate <-> (S)-malyl-CoA  (intracellular)

7. (S)-3-Hydroxybutanoyl-CoA:NAD+ oxidoreductase, EC 1.1.1.157, 1.1.1.211, 1.1.1.35
   H(+) + NADH(2-) + acetoacetyl-CoA(4-) <-> (S)-3-hydroxybutanoyl-CoA(4-) + NAD(+)  (intracellular)
   Genes: Deipr_0457 or Deipr_0673 or Deipr_1309

8. (S)-3-Hydroxybutanoyl-CoA hydro-lyase, EC 4.2.1.-, 4.2.1.116, 4.2.1.17, 4.2.1.55
   H2O + crotonoyl-CoA(4-) <-> (S)-3-hydroxybutanoyl-CoA(4-)  (intracellular)
   Genes: Deipr_0018 or Deipr_1442 or MetaCyc_GCFA_19_MONOMER or MetaCyc_GCFA_314_MONOMER

9. 5-methyltetrahydrofolate:NAD+ oxidoreductase, EC 1.5.1.20
   H(+) + NADH(2-) + (6R)-5,10-methylenetetrahydrofolate <-> 5-methyltetrahydrofolate(2-) + NAD(+)  (intracellular)
   Genes: Deipr_2276 or MetaCyc_GCFA_2333_MONOMER

10. isocitrate hydro-lyase (cis-aconitate-forming), EC 4.2.1.3
   H2O + cis-aconitate(3-) <-> isocitrate(3-)  (intracellular)
   Genes: Deipr_1153

11. Isocitrate:NADP+ oxidoreductase (decarboxylating), EC 1.1.1.42
   CO(2) + 2-oxoglutarate + NADPH <-> NADP(+) + isocitrate(3-)  (intracellular)
   Genes: Deipr_0474

12. 5,10-methylenetetrahydrofolate:NADP+ oxidoreductase, EC 1.5.1.5
   (6R)-5,10-methylenetetrahydrofolate + NADP(+) <-> (6R)-5,10-methenyltetrahydrofolate + NADPH  (intracellular)
   Genes: Deipr_0052 or Deipr_1422 or MetaCyc_GCFA_58_MONOMER or MetaCyc_GCFA_1455_MONOMER

13. 5,10-Methenyltetrahydrofolate 5-hydrolase (decyclizing), EC 3.5.4.9, 6.3.4.3
   H2O + (6R)-5,10-methenyltetrahydrofolate <-> H(+) + 10-formyltetrahydrofolate(2-)  (intracellular)
   Genes: Deipr_0052 or Deipr_1422 or MetaCyc_GCFA_1455_MONOMER

14. Formate:tetrahydrofolate ligase (ADP-forming), EC 3.5.4.9, 6.3.4.3
   ATP + formate + (6S)-5,6,7,8-tetrahydrofolate <-> 10-formyltetrahydrofolate(2-) + ADP + phosphate  (intracellular)
   Genes: Deipr_2145 or Deipr_0053 or Deipr_1077 or MetaCyc_GCFA_2202_MONOMER

15. formate:NADP+ oxidoreductase, EC 1.2.1.2, 1.2.1.43
   formate + NADP(+) <-> CO(2) + NADPH  (intracellular)
   Genes: Deipr_2153 or MetaCyc_GCFA_2212_MONOMER

16. phosphate:oxaloacetate carboxy-lyase (adding phosphate;phosphoenolpyruvate-forming), EC 4.1.1.31
   H(+) + oxaloacetate + phosphate <-> CO(2) + H2O + phosphoenolpyruvate  (intracellular)
   Genes: Deipr_0388 or Deipr_0924

17. pyruvate:ferredoxin 2-oxidoreductase (CoA-acetylating), EC 1.2.7.-, 1.2.7.1
   H(+) + CO(2) + reduced ferredoxin + acetyl-CoA(4-) <-> CoA + oxidized ferredoxin + pyruvate  (intracellular)
   Genes: Deipr_0027 or Deipr_1251 or Deipr_1252 or Deipr_1843 or Deipr_1844 or Deipr_1970 or Deipr_2271

18. 2-oxoglutarate:ferredoxin oxidoreductase (decarboxylating), EC 1.2.7.3
   2 H(+) + CO(2) + 2 reduced ferredoxin + succinyl-CoA(5-) <-> CoA + 2 oxidized ferredoxin + 2-oxoglutarate  (intracellular)
   Genes: Deipr_0027 or Deipr_1754 or Deipr_1755 or Deipr_2271

19. ATP:pyruvate,water phosphotransferase, EC 2.7.9.2
   H2O + pyruvate + ATP <-> 2 H(+) + AMP + phosphoenolpyruvate + phosphate  (intracellular)
   Genes: Deipr_1182 or Deipr_0004 or MetaCyc_GCFA_1212_MONOMER

20. Pyruvate:carbon-dioxide ligase (ADP-forming), EC 6.4.1.1
   pyruvate + ATP + bicarbonate <-> H(+) + oxaloacetate + ADP + phosphate  (intracellular)
   Genes: MetaCyc_GCFA_1384_MONOMER

21. acetyl-CoA:oxaloacetate C-acetyltransferase [(pro-S)-carboxymethyl-forming, ADP-phosphorylating], EC 2.3.3.8, 4.1.3.6
   CoA + citrate + ATP <-> acetyl-CoA(4-) + oxaloacetate + ADP + phosphate  (intracellular)
   Genes: Deipr_0432 or Deipr_0444 or Deipr_2520

22. Acetate:CoA ligase (AMP-forming), EC 6.2.1.1
   diphosphate(3-) + AMP + acetyl-CoA(4-) <-> CoA + acetate + ATP  (intracellular)
   Genes: Deipr_0606 or Deipr_1344 or Deipr_1530 or MetaCyc_GCFA_627_MONOMER or MetaCyc_GCFA_1376_MONOMER or MetaCyc_GCFA_1572_MONOMER

23. ATP:acetate phosphotransferase, EC 2.7.2.1, 2.7.2.15
   acetyl phosphate(2-) + ADP <-> acetate + ATP  (intracellular)
   Genes: Deipr_0244 or MetaCyc_GCFA_260_MONOMER

24. Acetyl-CoA:acetyl-CoA C-acetyltransferase, EC 2.3.1.16, 2.3.1.9
   CoA + acetoacetyl-CoA(4-) <-> 2 acetyl-CoA(4-)  (intracellular)
   Genes: Deipr_0671

25. acetyl-CoA:phosphate acetyltransferase, EC 2.3.1.8
   CoA + acetyl phosphate(2-) <-> acetyl-CoA(4-) + phosphate  (intracellular)
   Genes: Deipr_0245 or MetaCyc_GCFA_261_MONOMER

26. Acetyl-CoA:carbon-dioxide ligase (ADP-forming), EC 6.4.1.2
   H(+) + malonyl-CoA(5-) + ADP + phosphate <-> acetyl-CoA(4-) + ATP + bicarbonate  (intracellular)
   Genes: Deipr_1352 or Deipr_1353 or Deipr_1629 or Deipr_1630

27. (3S)-citryl-CoA oxaloacetate-lyase (acetyl-CoA-forming), EC 4.1.3.34
   acetyl-CoA(4-) + oxaloacetate <-> (3S)-citryl-CoA(6-)  (intracellular)
   Genes: MetaCyc_GCFA_2577_MONOMER or MetaCyc_GCFA_462_MONOMER

28. citrate hydro-lyase (cis-aconitate-forming), EC 4.2.1.3, 4.2.1.4
   H2O + cis-aconitate(3-) <-> citrate  (intracellular)
   Genes: Deipr_1153 or MetaCyc_GCFA_1183_MONOMER

29. (R)-Methylmalonyl-CoA CoA-carbonylmutase, EC 5.4.99.2
   succinyl-CoA(5-) <-> (R)-methylmalonyl-CoA(5-)  (intracellular)
   Genes: Deipr_1108 or Deipr_2012

30. Methylmalonyl-CoA epimerase, EC 5.1.99.1
   (R)-methylmalonyl-CoA(5-) <-> (S)-methylmalonyl-CoA(5-)  (intracellular)
   Genes: Deipr_0598

31. 3-Hydroxypropionyl-CoA hydro-lyase, EC 4.2.1.116, 4.2.1.17
   H2O + acryloyl-CoA(4-) <-> 3-hydroxypropanoyl-CoA(4-)  (intracellular)
   Genes: Deipr_0018